One subsystem of Lactobacillus_jensenii_269-3_RAST_fbamodel_SEED_model (opencobra/COBRA.papers), a genome-scale metabolic model of Lactobacillus jensenii: 4 reactions and 4 genes.
The model file names no subsystems; reactions are grouped by the subsystem or pathway that their identifiers have in BiGG, VMH, KEGG or MetaCyc, so a group may be only a fragment of its pathway.

reaction | equation | compartment | EC | gene rule | PMID
ATP:NAD+ 2'-phosphotransferase | ATP + NAD <-> NADP + ADP + H+ | cytosol_0 | 2.7.1.23 | Lactobacillus_jensenii_269-3.RAST.CDS.1249 | -
ATP:nicotinamide-nucleotide adenylyltransferase | ATP + Nicotinate ribonucleotide <-> PPi + Deamido-NAD | cytosol_0 | 2.7.7.1, 2.7.7.18 | Lactobacillus_jensenii_269-3.RAST.CDS.1435 | -
deamido NAD plus ammonia ligase AMP forming | ATP + NH3 + Deamido-NAD -> NAD + PPi + AMP + 2 H+ | cytosol_0 | 6.3.1.5, 6.3.5.1 | Lactobacillus_jensenii_269-3.RAST.CDS.555 | -
Nicotinate D ribonucleotide diphosphate phosphoribosyltransferase | PPi + Nicotinate ribonucleotide <-> PRPP + Niacin | cytosol_0 | 2.4.2.11 | Lactobacillus_jensenii_269-3.RAST.CDS.554 | -

Genes: Lactobacillus_jensenii_269-3.RAST.CDS.1249, Lactobacillus_jensenii_269-3.RAST.CDS.1435, Lactobacillus_jensenii_269-3.RAST.CDS.554, Lactobacillus_jensenii_269-3.RAST.CDS.555

Subsystem: Nicotinate and nicotinamide metabolism